Gut microbiome atlas model msp_1458: Porphyrin and chlorophyll metabolism
Organism: [Christensenellaceae] bacterium Phil10 (metagenomic species pangenome msp_1458)
12 reactions.
The model file names no subsystems; reactions are grouped by the subsystem or pathway that their identifiers have in BiGG, VMH, KEGG or MetaCyc, so a group may be only a fragment of its pathway.

- 2 5-Aminolevulinate → 2 H2O + H+ + Porphobilinogen in the cytosol. 5-Aminolevulinate hydro-lyase(adding 5-aminolevulinate and (EC 4.2.1.24), no gene assigned.
- H2O + 4 Porphobilinogen → 4 NH3 + Hydroxymethylbilane in the cytosol. Porphobilinogen ammonia-lyase (polymerizing) (EC 2.5.1.61, 4.3.1.8), no gene assigned.
- Hydroxymethylbilane ⇌ H2O + UroporphyrinogenIII in the cytosol. Hydroxymethylbilane hydro-lyase(cyclizing) (EC 4.2.1.75), no gene assigned.
- 4 H+ + UroporphyrinogenIII ⇌ 4 CO2 + CoproporphyrinogenIII in the cytosol. Uroporphyrinogen-III carboxy-lyase (EC 4.1.1.37), no gene assigned.
- 2 S-Adenosyl-L-methionine + CoproporphyrinogenIII ⇌ 2 CO2 + 2 L-Methionine + ProtoporphyrinogenIX + 2 5'-Deoxyadenosine in the cytosol. coproporphyrinogen-III:S-adenosyl-L-methionine (EC 1.3.99.22), no gene assigned.
- O2 + 4 H+ + 4 Fe2+ → 2 H2O + 4 fe3 in the cytosol. Fe(II):oxygen oxidoreductase (EC 1.16.3.1), no gene assigned.
- Protoporphyrin + Fe2+ → Heme + 2 H+ in the cytosol. Protoporphyrin ferro-lyase (EC 4.99.1.1), no gene assigned.
- 5-Aminolevulinate ⇌ L-Glutamate1-semialdehyde in the cytosol. (S)-4-Amino-5-oxopentanoate 4,5-aminomutase (EC 5.4.3.8), no gene assigned.
- NADPH + H+ + L-Glutamyl-tRNA-Glu ⇌ NADP + L-Glutamate1-semialdehyde + tRNA-Glu in the cytosol. L-glutamate-semialdehyde: NADP+ (EC 1.2.1.70), no gene assigned.
- ATP + L-Glutamate + H+ + tRNA-Glu → PPi + AMP + L-Glutamyl-tRNA-Glu in the cytosol. L-Glutamate:tRNA(Glu) ligase (AMP-forming) (EC 6.1.1.17, 6.1.1.24), no gene assigned.
- 4 H+ + UroporphyrinogenI ⇌ 4 CO2 + CoproporphyrinogenI in the cytosol. Uroporphyrinogen I carboxy-lyase (EC 4.1.1.37), no gene assigned.
- 4 H2O + 4 ATP + 4 L-Glutamine + Adenosyl cobyrinate diamide ⇌ 4 ADP + 4 Phosphate + 4 L-Glutamate + 4 H+ + Adenosylcobyric acid in the cytosol. adenosylcobyric acid synthase (glutamine-hydrolysing) (EC 6.3.5.10), no gene assigned.